Reactions with no subsystem in an organism or community that the file does not name (part 6 of 7)
Subsystem of agita_genomic (mishakula-group/Dechloromonas_agitata_GSM), a genome-scale metabolic model of an organism or community that the file does not name. It holds 105 reactions and 125 genes.

89. mcaps_fraction_reaction
   0.0839 mcaps_ATPM_mcaps_c lower bound + 0.06 mcaps_EDD_mcaps_c lower bound => Final Fraction Reaction Metabolite + 10 mcaps_ACOLIPAabctex_GAPFILLING upper bound + 10 mcaps_ACT2r upper bound + 10 mcaps_ADEt2rpp lower bound + 10 mcaps_ADEt2rpp upper bound + 10 mcaps_ADEtex lower bound + 10 mcaps_ADEtex upper bound + 10 mcaps_ASO3t8pp upper bound + 10 mcaps_ASO3tex lower bound + 10 mcaps_ASO3tex upper bound + 10 mcaps_ASO3tpp upper bound + 10 mcaps_ASP__Ltex lower bound + 10 mcaps_ASP__Ltex upper bound + 10 mcaps_ASPt2_2pp upper bound + 10 mcaps_ATPSNaipp upper bound + 10 mcaps_ATPSipp upper bound + 10 mcaps_BIOMASS_Mcapsulatus upper bound + 10 mcaps_CA2abcpp upper bound + 10 mcaps_CA2t3pp upper bound + 10 mcaps_CA2tex lower bound + 10 mcaps_CA2tex upper bound + 10 mcaps_CAt6pp lower bound + 10 mcaps_CAt6pp upper bound + 10 mcaps_CD2t3pp upper bound + 10 mcaps_CD2t4pp upper bound + 10 mcaps_CD2tex lower bound + 10 mcaps_CD2tex upper bound + 10 mcaps_CD2tpp upper bound + 10 mcaps_CH4tex lower bound + 10 mcaps_CH4tex upper bound + 10 mcaps_CH4trpp lower bound + 10 mcaps_CH4trpp upper bound + 10 mcaps_CLIPAabctex_GAPFILLING upper bound + 10 mcaps_CLt3_2pp upper bound + 10 mcaps_CLtex lower bound + 10 mcaps_CLtex upper bound + 10 mcaps_CO2t lower bound + 10 mcaps_CO2t upper bound + 10 mcaps_COBALT2t3pp upper bound + 10 mcaps_COBALT2tex lower bound + 10 mcaps_COBALT2tex upper bound + 10 mcaps_COBALT2tpp upper bound + 10 mcaps_COLIPAabcpp_GAPFILLING upper bound + 10 mcaps_COLIPAabctex_GAPFILLING upper bound + 10 mcaps_COt lower bound + 10 mcaps_COt upper bound + 10 mcaps_CU2abcpp upper bound + 10 mcaps_CU2tex lower bound + 10 mcaps_CU2tex upper bound + 10 mcaps_CU2tpp upper bound + 10 mcaps_CYOR_q8ppi lower bound + 10 mcaps_CYTAA3ipp upper bound + 10 mcaps_CYTCBDipp upper bound + 10 mcaps_DMQMT upper bound + 10 mcaps_ECA4COLIPAabctex_GAPFILLING upper bound + 10 mcaps_ENLIPAabctex_GAPFILLING upper bound + 10 mcaps_FALDDHipp upper bound + 10 mcaps_FALDtex lower bound + 10 mcaps_FALDtex upper bound + 10 mcaps_FALDtpp lower bound + 10 mcaps_FALDtpp upper bound + 10 mcaps_FE2Gabcpp upper bound + 10 mcaps_FE2tex lower bound + 10 mcaps_FE2tex upper bound + 10 mcaps_FE2tpp upper bound + 10 mcaps_FOLtex lower bound + 10 mcaps_FOLtex upper bound + 10 mcaps_FOLtipp upper bound + 10 mcaps_FUMt2_2pp lower bound + 10 mcaps_FUMt2_2pp upper bound + 10 mcaps_FUMtex lower bound + 10 mcaps_FUMtex upper bound + 10 mcaps_GLYCt3 lower bound + 10 mcaps_GLYCt3 upper bound + 10 mcaps_GLYCtex lower bound + 10 mcaps_GLYCtex upper bound + 10 mcaps_GUAt2pp lower bound + 10 mcaps_GUAt2pp upper bound + 10 mcaps_GUAtex lower bound + 10 mcaps_GUAtex upper bound + 10 mcaps_H2Otex lower bound + 10 mcaps_H2Otex upper bound + 10 mcaps_H2Otpp lower bound + 10 mcaps_H2Otpp upper bound + 10 mcaps_HAMtex lower bound + 10 mcaps_HAMtex upper bound + 10 mcaps_HAMtpp lower bound + 10 mcaps_HAMtpp upper bound + 10 mcaps_Htex lower bound + 10 mcaps_Htex upper bound + 10 mcaps_Kabcpp upper bound + 10 mcaps_Kt2pp upper bound + 10 mcaps_Kt3pp upper bound + 10 mcaps_Ktex lower bound + 10 mcaps_Ktex upper bound + 10 mcaps_MAL__Ltex lower bound + 10 mcaps_MAL__Ltex upper bound + 10 mcaps_MALt2_2pp lower bound + 10 mcaps_MALt2_2pp upper bound + 10 mcaps_MEOHtex lower bound + 10 mcaps_MEOHtex upper bound + 10 mcaps_MEOHtrpp lower bound + 10 mcaps_MEOHtrpp upper bound + 10 mcaps_MG2tex lower bound + 10 mcaps_MG2tex upper bound + 10 mcaps_MG2tpp upper bound + 10 mcaps_MG2uabcpp upper bound + 10 mcaps_MN2t3pp upper bound + 10 mcaps_MN2tex lower bound + 10 mcaps_MN2tex upper bound + 10 mcaps_MN2tpp upper bound + 10 mcaps_N2Otex lower bound + 10 mcaps_N2Otex upper bound + 10 mcaps_N2tex lower bound + 10 mcaps_N2tex upper bound + 10 mcaps_N2trpp lower bound + 10 mcaps_N2trpp upper bound + 10 mcaps_NA1tex lower bound + 10 mcaps_NA1tex upper bound + 10 mcaps_NADH16pp upper bound + 10 mcaps_NADHNQR2ipp upper bound + 10 mcaps_NAt3pp upper bound + 10 mcaps_NH4tex lower bound + 10 mcaps_NH4tex upper bound + 10 mcaps_NH4tpp lower bound + 10 mcaps_NH4tpp upper bound + 10 mcaps_NI2t3pp upper bound + 10 mcaps_NI2tex lower bound + 10 mcaps_NI2tex upper bound + 10 mcaps_NI2uabcpp upper bound + 10 mcaps_NO2tex lower bound + 10 mcaps_NO2tex upper bound + 10 mcaps_NO2tpp lower bound + 10 mcaps_NO2tpp upper bound + 10 mcaps_NO3R1 upper bound + 10 mcaps_NO3t2pp upper bound + 10 mcaps_NO3t7pp lower bound + 10 mcaps_NO3t7pp upper bound + 10 mcaps_NO3tex upper bound + 10 mcaps_NOtex lower bound + 10 mcaps_NOtex upper bound + 10 mcaps_O16A4COLIPAabctex_GAPFILLING upper bound + 10 mcaps_O2tex lower bound + 10 mcaps_O2tex upper bound + 10 mcaps_O2tpp lower bound + 10 mcaps_O2tpp upper bound + 10 mcaps_OROTt2_2pp upper bound + 10 mcaps_OROTtex lower bound + 10 mcaps_OROTtex upper bound + 10 mcaps_PAMMOipp upper bound + 10 mcaps_PHEMEabcpp upper bound + 10 mcaps_PHEMEtex lower bound + 10 mcaps_PHEMEtex upper bound + 10 mcaps_PIt2rpp lower bound + 10 mcaps_PIt2rpp upper bound + 10 mcaps_PIt7ipp upper bound + 10 mcaps_PItex lower bound + 10 mcaps_PItex upper bound + 10 mcaps_PIuabcpp upper bound + 10 mcaps_PMMOipp upper bound + 10 mcaps_PPA3ipp upper bound + 10 mcaps_PTRCabcpp upper bound + 10 mcaps_PTRCtex lower bound + 10 mcaps_PTRCtex upper bound + 10 mcaps_PYRt4pp upper bound + 10 mcaps_PYRtex lower bound + 10 mcaps_PYRtex upper bound + 10 mcaps_SERTHRtpp lower bound + 10 mcaps_SERTHRtpp upper bound + 10 mcaps_SER__Ltex lower bound + 10 mcaps_SER__Ltex upper bound + 10 mcaps_SO4tex lower bound + 10 mcaps_SO4tex upper bound + 10 mcaps_SPMDabcpp upper bound + 10 mcaps_SPMDtex lower bound + 10 mcaps_SPMDtex upper bound + 10 mcaps_SUCCt2_2pp lower bound + 10 mcaps_SUCCt2_2pp upper bound + 10 mcaps_SUCCtex lower bound + 10 mcaps_SUCCtex upper bound + 10 mcaps_SULabcpp upper bound + 10 mcaps_THR__Ltex lower bound + 10 mcaps_THR__Ltex upper bound + 10 mcaps_TSULabcpp upper bound + 10 mcaps_TSULtex lower bound + 10 mcaps_TSULtex upper bound + 10 mcaps_UREAabcpp upper bound + 10 mcaps_UREAtex lower bound + 10 mcaps_UREAtex upper bound + 10 mcaps_XANt2pp lower bound + 10 mcaps_XANt2pp upper bound + 10 mcaps_XANtex lower bound + 10 mcaps_XANtex upper bound + 10 mcaps_ZN2t3pp upper bound + 10 mcaps_ZN2t4pp upper bound + 10 mcaps_ZN2tex lower bound + 10 mcaps_ZN2tex upper bound + 10 mcaps_ZN2tpp upper bound + 10 mcaps__2OH3K5MPPISO_mcaps_c upper bound + 10 mcaps__34DHOXPEGOX_mcaps_c lower bound + 10 mcaps__34DHOXPEGOX_mcaps_c upper bound + 10 mcaps__3HAD100_mcaps_c lower bound + 10 mcaps__3HAD100_mcaps_c upper bound + 10 mcaps__3HAD120_mcaps_c lower bound + 10 mcaps__3HAD120_mcaps_c upper bound + 10 mcaps__3HAD140_mcaps_c lower bound + 10 mcaps__3HAD140_mcaps_c upper bound + 10 mcaps__3HAD160_mcaps_c lower bound + 10 mcaps__3HAD160_mcaps_c upper bound + 10 mcaps__3HAD180_mcaps_c upper bound + 10 mcaps__3HAD40_1_mcaps_c lower bound + 10 mcaps__3HAD40_1_mcaps_c upper bound + 10 mcaps__3HAD60_mcaps_c lower bound + 10 mcaps__3HAD60_mcaps_c upper bound + 10 mcaps__3HAD80_mcaps_c lower bound + 10 mcaps__3HAD80_mcaps_c upper bound + 10 mcaps__3OACOAR_mcaps_c lower bound + 10 mcaps__3OACOAR_mcaps_c upper bound + 10 mcaps__3OAR100_mcaps_c lower bound + 10 mcaps__3OAR100_mcaps_c upper bound + 10 mcaps__3OAR120_mcaps_c lower bound + 10 mcaps__3OAR120_mcaps_c upper bound + 10 mcaps__3OAR140_mcaps_c lower bound + 10 mcaps__3OAR140_mcaps_c upper bound + 10 mcaps__3OAR150_Lumped_mcaps_c upper bound + 10 mcaps__3OAR160_mcaps_c lower bound + 10 mcaps__3OAR160_mcaps_c upper bound + 10 mcaps__3OAR170_Lumped_mcaps_c upper bound + 10 mcaps__3OAR180_mcaps_c upper bound + 10 mcaps__3OAR40_1_mcaps_c lower bound + 10 mcaps__3OAR40_1_mcaps_c upper bound + 10 mcaps__3OAR60_mcaps_c lower bound + 10 mcaps__3OAR60_mcaps_c upper bound + 10 mcaps__3OAR80_mcaps_c lower bound + 10 mcaps__3OAR80_mcaps_c upper bound + 10 mcaps__3OAS100_mcaps_c upper bound + 10 mcaps__3OAS120_mcaps_c upper bound + 10 mcaps__3OAS140_mcaps_c upper bound + 10 mcaps__3OAS160_mcaps_c upper bound + 10 mcaps__3OAS180_mcaps_c upper bound + 10 mcaps__3OAS60_mcaps_c upper bound + 10 mcaps__3OAS80_mcaps_c upper bound + 10 mcaps__3SALATAi_mcaps_c upper bound + 10 mcaps__4HTHRS_mcaps_c upper bound + 10 mcaps__6CTDS_mcaps_c upper bound + 10 mcaps_A5PISO_mcaps_c lower bound + 10 mcaps_A5PISO_mcaps_c upper bound + 10 mcaps_ACBIPGT_mcaps_c upper bound + 10 mcaps_ACCOAC_mcaps_c upper bound + 10 mcaps_ACDO_mcaps_co_mcaps_c upper bound + 10 mcaps_ACGK_mcaps_c upper bound + 10 mcaps_ACGS_mcaps_c upper bound + 10 mcaps_ACHBS_mcaps_c upper bound + 10 mcaps_ACITL_mcaps_c upper bound + 10 mcaps_ACKr_mcaps_c upper bound + 10 mcaps_ACLDC_mcaps_c upper bound + 10 mcaps_ACLS_mcaps_c upper bound + 10 mcaps_ACOATA_mcaps_c lower bound + 10 mcaps_ACOATA_mcaps_c upper bound + 10 mcaps_ACODA_mcaps_c upper bound + 10 mcaps_ACONT_mcaps_c lower bound + 10 mcaps_ACONT_mcaps_c upper bound + 10 mcaps_ACONTa_mcaps_c lower bound + 10 mcaps_ACONTa_mcaps_c upper bound + 10 mcaps_ACONTb_mcaps_c lower bound + 10 mcaps_ACONTb_mcaps_c upper bound + 10 mcaps_ACOTA_mcaps_c upper bound + 10 mcaps_ACS_mcaps_c upper bound + 10 mcaps_ACYP_2_mcaps_c upper bound + 10 mcaps_ADCL_mcaps_c upper bound + 10 mcaps_ADCPS1_mcaps_c upper bound + 10 mcaps_ADCPS2_mcaps_c upper bound + 10 mcaps_ADCS_mcaps_c upper bound + 10 mcaps_ADCYRS_mcaps_c upper bound + 10 mcaps_ADK1_mcaps_c upper bound + 10 mcaps_ADMDC_mcaps_c upper bound + 10 mcaps_ADNK1_mcaps_c upper bound + 10 mcaps_ADOCBIAH_mcaps_c lower bound + 10 mcaps_ADOCBIAH_mcaps_c upper bound + 10 mcaps_ADOCBIK_mcaps_c upper bound + 10 mcaps_ADOCBLS_mcaps_c lower bound + 10 mcaps_ADOCBLS_mcaps_c upper bound + 10 mcaps_ADPRDP_mcaps_c upper bound + 10 mcaps_ADSK_mcaps_c upper bound + 10 mcaps_ADSL1i_mcaps_c lower bound + 10 mcaps_ADSL1i_mcaps_c upper bound + 10 mcaps_ADSL2r_mcaps_c lower bound + 10 mcaps_ADSL2r_mcaps_c upper bound + 10 mcaps_ADSS_mcaps_c upper bound + 10 mcaps_AGMHE_GAPFILLING_mcaps_c lower bound + 10 mcaps_AGMHE_GAPFILLING_mcaps_c upper bound + 10 mcaps_AGPR_mcaps_c upper bound + 10 mcaps_AGTi_mcaps_c lower bound + 10 mcaps_AGTi_mcaps_c upper bound + 10 mcaps_AH6PI_mcaps_c upper bound + 10 mcaps_AHCYSNS_mcaps_c upper bound + 10 mcaps_AHCi_mcaps_c upper bound + 10 mcaps_AHEXASE3_mcaps_c upper bound + 10 mcaps_AHMTi_mcaps_c upper bound + 10 mcaps_AICART_mcaps_c upper bound + 10 mcaps_AICART2_mcaps_c upper bound + 10 mcaps_AIRC2_mcaps_c upper bound + 10 mcaps_AIRC3_mcaps_c upper bound + 10 mcaps_AKP1_mcaps_c upper bound + 10 mcaps_ALAALAr_mcaps_c upper bound + 10 mcaps_ALAD_L_mcaps_c upper bound + 10 mcaps_ALAR_mcaps_c upper bound + 10 mcaps_ALATA_D_mcaps_c lower bound + 10 mcaps_ALATA_D_mcaps_c upper bound + 10 mcaps_ALATA_L_mcaps_c lower bound + 10 mcaps_ALATA_L_mcaps_c upper bound + 10 mcaps_ALCD2ir_mcaps_c upper bound + 10 mcaps_ALCD2y_mcaps_c upper bound + 10 mcaps_ALPHNH_mcaps_c upper bound + 10 mcaps_AMAOTr_mcaps_c upper bound + 10 mcaps_AMPTASECG_mcaps_c upper bound + 10 mcaps_ANPRT_mcaps_c lower bound + 10 mcaps_ANPRT_mcaps_c upper bound + 10 mcaps_ANS_mcaps_c lower bound + 10 mcaps_ANS_mcaps_c upper bound + 10 mcaps_AOXSr_mcaps_c upper bound + 10 mcaps_AP4AH_mcaps_c upper bound + 10 mcaps_APCPT_mcaps_c upper bound + 10 mcaps_APCS_mcaps_c upper bound + 10 mcaps_APG3PAT_MCi_mcaps_c upper bound + 10 mcaps_APLh_mcaps_c upper bound + 10 mcaps_APNPT_mcaps_c upper bound + 10 mcaps_APRAUR_mcaps_c upper bound + 10 mcaps_ARD_1_mcaps_c upper bound + 10 mcaps_ARGDC_mcaps_c upper bound + 10 mcaps_ARGSL_mcaps_c lower bound + 10 mcaps_ARGSL_mcaps_c upper bound + 10 mcaps_ARGSS_mcaps_c upper bound + 10 mcaps_AROH_mcaps_c upper bound + 10 mcaps_ASAD_mcaps_c upper bound + 10 mcaps_ASNN_mcaps_c upper bound + 10 mcaps_ASNS1_mcaps_c upper bound + 10 mcaps_ASP1DC_mcaps_c upper bound + 10 mcaps_ASPCT_mcaps_c upper bound + 10 mcaps_ASPK_mcaps_c upper bound + 10 mcaps_ASPO1_mcaps_c upper bound + 10 mcaps_ASPO6_mcaps_c upper bound + 10 mcaps_ASPTA_mcaps_c lower bound + 10 mcaps_ASPTA_mcaps_c upper bound + 10 mcaps_ASPTA6_mcaps_c lower bound + 10 mcaps_ASPTA6_mcaps_c upper bound + 0.0839 mcaps_ATPM_mcaps_c upper bound + 10 mcaps_ATPPRT_mcaps_c upper bound + 10 mcaps_BACCL_mcaps_c upper bound + 10 mcaps_BDG2HCGHD_mcaps_c lower bound + 10 mcaps_BDG2HCGHD_mcaps_c upper bound + 10 mcaps_BHMT_mcaps_c lower bound + 10 mcaps_BHMT_mcaps_c upper bound + 10 mcaps_BLUB_mcaps_c upper bound + 10 mcaps_BPNT_mcaps_c upper bound + 10 mcaps_BPNT2_mcaps_c upper bound + 10 mcaps_CBIAT_mcaps_c upper bound + 10 mcaps_CBPS_mcaps_c upper bound + 10 mcaps_CDGR_mcaps_c upper bound + 10 mcaps_CDPMEK_mcaps_c upper bound + 10 mcaps_CFACPOA2H_Lumped_mcaps_c upper bound + 10 mcaps_CHLSTR_mcaps_c upper bound + 10 mcaps_CHORM_mcaps_c lower bound + 10 mcaps_CHORM_mcaps_c upper bound + 10 mcaps_CHORS_mcaps_c upper bound + 10 mcaps_CHRPL_mcaps_c upper bound + 10 mcaps_CINNDO_mcaps_c upper bound + 10 mcaps_CITCIb_mcaps_c upper bound + 10 mcaps_CITL_mcaps_c lower bound + 10 mcaps_CITL_mcaps_c upper bound + 10 mcaps_CITMCOALm_mcaps_c lower bound + 10 mcaps_CITMCOALm_mcaps_c upper bound + 10 mcaps_CLPNS_MC_mcaps_c upper bound + 10 mcaps_CODSCL5BMT_mcaps_c upper bound + 10 mcaps_CPC2MT_mcaps_c upper bound + 10 mcaps_CPC3MT_mcaps_c upper bound + 10 mcaps_CPC4MT_mcaps_c upper bound + 10 mcaps_CPC5MT_mcaps_c upper bound + 10 mcaps_CPC6MT_GAPFILLING_mcaps_c upper bound + 10 mcaps_CPC6R_mcaps_c upper bound + 10 mcaps_CPC8MM_mcaps_c upper bound + 10 mcaps_CPMPS_mcaps_c upper bound + 10 mcaps_CPPPGO_mcaps_c upper bound + 10 mcaps_CPPPGO2_mcaps_c upper bound + 10 mcaps_CS_mcaps_c upper bound + 10 mcaps_CSND_mcaps_c upper bound + 10 mcaps_CSPMDDC_mcaps_c upper bound + 10 mcaps_CTPS2_mcaps_c upper bound + 10 mcaps_CYRDAAT_mcaps_c upper bound + 10 mcaps_CYRDAR_GAPFILLING_mcaps_c upper bound + 10 mcaps_CYRDAS_mcaps_c upper bound + 10 mcaps_CYSDS_mcaps_c upper bound + 10 mcaps_CYSLYSL_mcaps_c upper bound + 10 mcaps_CYSS_mcaps_c upper bound + 10 mcaps_CYSS2_mcaps_c upper bound + 10 mcaps_CYSTA_mcaps_c lower bound + 10 mcaps_CYSTA_mcaps_c upper bound + 10 mcaps_CYSTL_mcaps_c upper bound + 10 mcaps_CYTK1_mcaps_c lower bound + 10 mcaps_CYTK1_mcaps_c upper bound + 10 mcaps_CYTK2_mcaps_c upper bound + 10 mcaps_DADK_mcaps_c lower bound + 10 mcaps_DADK_mcaps_c upper bound + 10 mcaps_DADNK_mcaps_c upper bound + 10 mcaps_DAPDC_mcaps_c upper bound + 10 mcaps_DAPE_mcaps_c lower bound + 10 mcaps_DAPE_mcaps_c upper bound + 10 mcaps_DB4PS_mcaps_c lower bound + 10 mcaps_DB4PS_mcaps_c upper bound + 10 mcaps_DBTS_mcaps_c upper bound + 10 mcaps_DCTPD_mcaps_c upper bound + 10 mcaps_DCTPD2_mcaps_c upper bound + 10 mcaps_DDPA_mcaps_c upper bound + 10 mcaps_DDPGA_mcaps_c lower bound + 10 mcaps_DDPGA_mcaps_c upper bound + 10 mcaps_DDSMSTOLR_mcaps_c upper bound + 10 mcaps_DESAT14_Modified_mcaps_c upper bound + 10 mcaps_DES_9_Modified_mcaps_c upper bound + 10 mcaps_DGK1_mcaps_c lower bound + 10 mcaps_DGK1_mcaps_c upper bound + 10 mcaps_DGNSKm_mcaps_c upper bound + 10 mcaps_DHAD1_mcaps_c upper bound + 10 mcaps_DHAD2_mcaps_c upper bound + 10 mcaps_DHAK_mcaps_c upper bound + 10 mcaps_DHDPRy_mcaps_c upper bound + 10 mcaps_DHDPS_mcaps_c upper bound + 10 mcaps_DHFOR_mcaps_c upper bound + 10 mcaps_DHFR_mcaps_c upper bound + 10 mcaps_DHFR2i_mcaps_c upper bound + 10 mcaps_DHFS_mcaps_c upper bound + 10 mcaps_DHNPA_mcaps_c upper bound + 10 mcaps_DHORD_NADi_mcaps_c upper bound + 10 mcaps_DHORDfum_mcaps_c upper bound + 10 mcaps_DHORTS_mcaps_c upper bound + 10 mcaps_DHPPDA_mcaps_c upper bound + 10 mcaps_DHPS_mcaps_c upper bound + 10 mcaps_DHPS2_mcaps_c upper bound + 10 mcaps_DHQS_mcaps_c upper bound + 10 mcaps_DMATT_mcaps_c upper bound + 10 mcaps_DMPPS_mcaps_c upper bound + 10 mcaps_DMPPS_syn_mcaps_c upper bound + 10 mcaps_DMTPHT_mcaps_c upper bound + 10 mcaps_DM_3mob_mcaps_c upper bound + 10 mcaps_DM_4hba_mcaps_c upper bound + 10 mcaps_DM_acald_mcaps_c upper bound + 10 mcaps_DM_doxopa_mcaps_c upper bound + 10 mcaps_DM_gmp_mcaps_c upper bound + 10 mcaps_DM_h2o2_mcaps_c upper bound + 10 mcaps_DM_pppi_mcaps_c upper bound + 10 mcaps_DM_pyr_mcaps_c upper bound + 10 mcaps_DM_rdmbzi_mcaps_c upper bound + 10 mcaps_DM_tcynt_mcaps_c upper bound + 10 mcaps_DORNOp_mcaps_c upper bound + 10 mcaps_DPCOAK_mcaps_c upper bound + 10 mcaps_DPCOAPP_mcaps_c upper bound + 10 mcaps_DPR_mcaps_c upper bound + 10 mcaps_DQDHi_mcaps_c upper bound + 10 mcaps_DSMSTOLR_mcaps_c upper bound + 10 mcaps_DTMPK_mcaps_c upper bound + 10 mcaps_DURIPP_mcaps_c upper bound + 10 mcaps_DXPRIi_mcaps_c upper bound + 10 mcaps_DXPS_mcaps_c upper bound + 10 mcaps_EAR100x_mcaps_c upper bound + 10 mcaps_EAR100y_mcaps_c upper bound + 10 mcaps_EAR120x_mcaps_c upper bound + 10 mcaps_EAR120y_mcaps_c upper bound + 10 mcaps_EAR140x_mcaps_c upper bound + 10 mcaps_EAR140y_mcaps_c upper bound + 10 mcaps_EAR160x_mcaps_c upper bound + 10 mcaps_EAR160y_mcaps_c upper bound + 10 mcaps_EAR180x_mcaps_c upper bound + 10 mcaps_EAR40x_mcaps_c upper bound + 10 mcaps_EAR40y_mcaps_c upper bound + 10 mcaps_EAR60x_mcaps_c upper bound + 10 mcaps_EAR60y_mcaps_c upper bound + 10 mcaps_EAR80x_mcaps_c upper bound + 10 mcaps_EAR80y_mcaps_c upper bound + 10 mcaps_EDA_mcaps_c upper bound + 0.06 mcaps_EDD_mcaps_c upper bound + 10 mcaps_EDTXS1_GAPFILLING_mcaps_c upper bound + 10 mcaps_EDTXS2_GAPFILLING_mcaps_c upper bound + 10 mcaps_EGMEACPR_mcaps_c upper bound + 10 mcaps_ENO_mcaps_c lower bound + 10 mcaps_ENO_mcaps_c upper bound + 10 mcaps_EPMEACPR_mcaps_c upper bound + 10 mcaps_FA140ACPHi_mcaps_c upper bound + 10 mcaps_FA150ACPHi_mcaps_c upper bound + 10 mcaps_FA160ACPHi_mcaps_c upper bound + 10 mcaps_FA170ACPHi_mcaps_c upper bound + 10 mcaps_FA180ACPHi_mcaps_c upper bound + 10 mcaps_FACOAE141_mcaps_c upper bound + 10 mcaps_FACOAE160_mcaps_c upper bound + 10 mcaps_FACOAE180_mcaps_c upper bound + 10 mcaps_FACOAE181_mcaps_c upper bound + 10 mcaps_FACOAEcyc170i_mcaps_c upper bound + 10 mcaps_FACOAL140_mcaps_c upper bound + 10 mcaps_FACOAL160_mcaps_c lower bound + 10 mcaps_FACOAL160_mcaps_c upper bound + 10 mcaps_FACOAL180_mcaps_c upper bound + 0.0839091 mcaps_FAEi_mcaps_c upper bound + 10 mcaps_FBA_mcaps_c lower bound + 10 mcaps_FBA_mcaps_c upper bound + 10 mcaps_FBA2_mcaps_c lower bound + 10 mcaps_FBA2_mcaps_c upper bound + 10 mcaps_FBA3_mcaps_c lower bound + 10 mcaps_FBA3_mcaps_c upper bound + 10 mcaps_FCLT_mcaps_c upper bound + 10 mcaps_FDH_mcaps_c upper bound + 10 mcaps_FGFTh_mcaps_c upper bound + 10 mcaps_FMFRDHi_mcaps_c upper bound + 10 mcaps_FMNAT_mcaps_c upper bound + 10 mcaps_FMNRx2_GAPFILLING_mcaps_c upper bound + 10 mcaps_FMNRx_GAPFILLING_mcaps_c upper bound + 10 mcaps_FOLR2_mcaps_c upper bound + 10 mcaps_FOMETRi_mcaps_c upper bound + 10 mcaps_FRD_mcaps_c lower bound + 10 mcaps_FRD_mcaps_c upper bound + 10 mcaps_FTHFCL_mcaps_c upper bound + 10 mcaps_FTHFLi_mcaps_c upper bound + 10 mcaps_FTR_mcaps_c upper bound + 10 mcaps_FUM_mcaps_c lower bound + 10 mcaps_FUM_mcaps_c upper bound + 10 mcaps_G1PACT_mcaps_c upper bound + 10 mcaps_G1PTT_mcaps_c upper bound + 10 mcaps_G1SAT_mcaps_c lower bound + 10 mcaps_G1SAT_mcaps_c upper bound + 10 mcaps_G3PAT_MCi_mcaps_c upper bound + 10 mcaps_G3PD1_mcaps_c lower bound + 10 mcaps_G3PD1_mcaps_c upper bound + 10 mcaps_G3PD2_mcaps_c upper bound + 10 mcaps_G3PL_mcaps_c upper bound + 10 mcaps_G5SADs_GAPFILLING_mcaps_c lower bound + 10 mcaps_G5SADs_GAPFILLING_mcaps_c upper bound + 10 mcaps_G5SD_mcaps_c upper bound + 10 mcaps_G6PDA_mcaps_c upper bound + 10 mcaps_G6PDH2_mcaps_c upper bound + 10 mcaps_G6PI_1_mcaps_c lower bound + 10 mcaps_G6PI_1_mcaps_c upper bound + 10 mcaps_GALT1_GAPFILLING_mcaps_c upper bound + 10 mcaps_GALUi_mcaps_c upper bound + 10 mcaps_GAPD_mcaps_c lower bound + 10 mcaps_GAPD_mcaps_c upper bound + 10 mcaps_GAPDH_nadp_mcaps_c lower bound + 10 mcaps_GAPDH_nadp_mcaps_c upper bound + 10 mcaps_GARFT_mcaps_c upper bound + 10 mcaps_GF6PTA_mcaps_c lower bound + 10 mcaps_GF6PTA_mcaps_c upper bound + 10 mcaps_GFUCS_mcaps_c upper bound + 10 mcaps_GHMT2r_mcaps_c lower bound + 10 mcaps_GHMT2r_mcaps_c upper bound + 10 mcaps_GK1_mcaps_c upper bound + 10 mcaps_GLCTR1_GAPFILLING_mcaps_c upper bound + 10 mcaps_GLCTR2_GAPFILLING_mcaps_c upper bound + 10 mcaps_GLCTR3_GAPFILLING_mcaps_c upper bound + 10 mcaps_GLGC_mcaps_c upper bound + 10 mcaps_GLNS_mcaps_c upper bound + 10 mcaps_GLU5K_mcaps_c upper bound + 10 mcaps_GLUCYS_mcaps_c upper bound + 10 mcaps_GLUDxi_mcaps_c upper bound + 10 mcaps_GLUDy_mcaps_c upper bound + 10 mcaps_GLUKA_mcaps_c lower bound + 10 mcaps_GLUKA_mcaps_c upper bound + 10 mcaps_GLUPRT_mcaps_c upper bound + 10 mcaps_GLUR_mcaps_c lower bound + 10 mcaps_GLUR_mcaps_c upper bound + 10 mcaps_GLUSx_mcaps_c upper bound + 10 mcaps_GLUSy_mcaps_c lower bound + 10 mcaps_GLUSy_mcaps_c upper bound + 10 mcaps_GLUTRR_mcaps_c upper bound + 10 mcaps_GLUTRS_mcaps_c upper bound + 10 mcaps_GLYCDx_mcaps_c upper bound + 10 mcaps_GLYCK_mcaps_c upper bound + 10 mcaps_GLYCL_mcaps_c upper bound + 10 mcaps_GLYCLTDx_mcaps_c upper bound + 10 mcaps_GLYCLTDy_mcaps_c upper bound + 10 mcaps_GLYCTO1_mcaps_c upper bound + 10 mcaps_GLYOX_mcaps_c upper bound + 10 mcaps_GLYOp_mcaps_c upper bound + 10 mcaps_GLYTA_mcaps_c lower bound + 10 mcaps_GLYTA_mcaps_c upper bound + 10 mcaps_GMAND_mcaps_c upper bound + 10 mcaps_GMHEPAT_mcaps_c upper bound + 10 mcaps_GMHEPK_mcaps_c upper bound + 10 mcaps_GMHEPPA_mcaps_c upper bound + 10 mcaps_GMPS2_mcaps_c upper bound + 10 mcaps_GND_mcaps_c upper bound + 10 mcaps_GPDDA1_mcaps_c upper bound + 10 mcaps_GPDDA2_mcaps_c upper bound + 10 mcaps_GRTT_mcaps_c upper bound + 10 mcaps_GTHPi_mcaps_c upper bound + 10 mcaps_GTHRDHpp_mcaps_c upper bound + 10 mcaps_GTHS_mcaps_c upper bound + 10 mcaps_GTPCI_mcaps_c upper bound + 10 mcaps_GTPCII_mcaps_c upper bound + 10 mcaps_GTPDPDP_mcaps_c upper bound + 10 mcaps_GTPDPK_mcaps_c upper bound + 10 mcaps_HBZOPT_mcaps_c lower bound + 10 mcaps_HBZOPT_mcaps_c upper bound + 10 mcaps_HCITS_mcaps_c upper bound + 10 mcaps_HCO3E_mcaps_c lower bound + 10 mcaps_HCO3E_mcaps_c upper bound + 10 mcaps_HCYSMT_mcaps_c upper bound + 10 mcaps_HEMEAS_mcaps_c lower bound + 10 mcaps_HEMEAS_mcaps_c upper bound + 10 mcaps_HEMEOS_mcaps_c upper bound + 10 mcaps_HEPK1_GAPFILLING_mcaps_c upper bound + 10 mcaps_HEPK2_GAPFILLING_mcaps_c upper bound + 10 mcaps_HEPT1_GAPFILLING_mcaps_c upper bound + 10 mcaps_HEPT2_GAPFILLING_mcaps_c upper bound + 10 mcaps_HEPT3_GAPFILLING_mcaps_c upper bound + 10 mcaps_HEPT4_GAPFILLING_mcaps_c upper bound + 10 mcaps_HEX1_mcaps_c upper bound + 10 mcaps_HISDC_mcaps_c upper bound + 10 mcaps_HISTD_GAPFILLING_mcaps_c upper bound + 10 mcaps_HISTP_GAPFILLING_mcaps_c upper bound + 10 mcaps_HMBS_mcaps_c upper bound + 10 mcaps_HMPK1_mcaps_c lower bound + 10 mcaps_HMPK1_mcaps_c upper bound + 10 mcaps_HPPK_mcaps_c upper bound + 10 mcaps_HPS_mcaps_c upper bound + 10 mcaps_HSDx_mcaps_c upper bound + 10 mcaps_HSDy_mcaps_c upper bound + 10 mcaps_HSK_GAPFILLING_mcaps_c upper bound + 10 mcaps_HSST_mcaps_c lower bound + 10 mcaps_HSST_mcaps_c upper bound + 10 mcaps_HSTPT_mcaps_c upper bound + 10 mcaps_ICDHxm_mcaps_c upper bound + 10 mcaps_ICDHyi_mcaps_c upper bound + 10 mcaps_IDS1_mcaps_c upper bound + 10 mcaps_IG3PS_mcaps_c upper bound + 10 mcaps_IGPDH_mcaps_c upper bound + 10 mcaps_IGPS_mcaps_c upper bound + 10 mcaps_ILETA_mcaps_c lower bound + 10 mcaps_ILETA_mcaps_c upper bound + 10 mcaps_IMPC_mcaps_c upper bound + 10 mcaps_IMPD_mcaps_c upper bound + 10 mcaps_INDPYRD_mcaps_c upper bound + 10 mcaps_IPDPS_mcaps_c upper bound + 10 mcaps_IPMD_mcaps_c upper bound + 10 mcaps_IPPMIa_mcaps_c lower bound + 10 mcaps_IPPMIa_mcaps_c upper bound + 10 mcaps_IPPMIb_mcaps_c lower bound + 10 mcaps_IPPMIb_mcaps_c upper bound + 10 mcaps_IPPS_mcaps_c upper bound + 10 mcaps_ITCOALm_mcaps_c lower bound + 10 mcaps_ITCOALm_mcaps_c upper bound + 10 mcaps_KARA1_mcaps_c upper bound + 10 mcaps_KARI_mcaps_c lower bound + 10 mcaps_KARI_mcaps_c upper bound + 10 mcaps_KARI_23dhmb_mcaps_c upper bound + 10 mcaps_KARI_23dhmp_mcaps_c upper bound + 10 mcaps_KARI_3hmoa_mcaps_c upper bound + 10 mcaps_KAS14_mcaps_c lower bound + 10 mcaps_KAS14_mcaps_c upper bound + 10 mcaps_KDOCT_mcaps_c upper bound + 10 mcaps_KDOPP_mcaps_c upper bound + 10 mcaps_KDOPS_mcaps_c upper bound + 10 mcaps_LCYSTAT_mcaps_c upper bound + 10 mcaps_LDH_Di_mcaps_c upper bound + 10 mcaps_LEUTA_mcaps_c upper bound + 10 mcaps_LGTHL_mcaps_c upper bound + 10 mcaps_LNSTLS_mcaps_c lower bound + 10 mcaps_LNSTLS_mcaps_c upper bound + 10 mcaps_LPADSS_mcaps_c upper bound + 10 mcaps_LTHRK_GAPFILLING_mcaps_c upper bound + 10 mcaps_MAN1PT_mcaps_c upper bound + 10 mcaps_MAN1PT2_mcaps_c lower bound + 10 mcaps_MAN1PT2_mcaps_c upper bound + 10 mcaps_MAN6PI_mcaps_c upper bound + 10 mcaps_MCHi_mcaps_c upper bound + 10 mcaps_MCOATA_mcaps_c lower bound + 10 mcaps_MCOATA_mcaps_c upper bound + 10 mcaps_MCPST_mcaps_c upper bound + 10 mcaps_MC_AFAA_mcaps_c upper bound + 10 mcaps_MC_Average_FattyAcid_mcaps_c lower bound + 10 mcaps_MC_Average_FattyAcid_mcaps_c upper bound + 10 mcaps_MDH_mcaps_c lower bound + 10 mcaps_MDH_mcaps_c upper bound + 10 mcaps_MDHy_mcaps_c lower bound + 10 mcaps_MDHy_mcaps_c upper bound + 10 mcaps_ME1_mcaps_c lower bound + 10 mcaps_ME1_mcaps_c upper bound + 10 mcaps_MECDPDH5_mcaps_c upper bound + 10 mcaps_MECDPS_mcaps_c upper bound + 10 mcaps_MEPCT_mcaps_c upper bound + 10 mcaps_METAT_mcaps_c upper bound + 10 mcaps_METS_mcaps_c upper bound + 10 mcaps_MHPGLUT_mcaps_c upper bound + 10 mcaps_MI1PP_mcaps_c upper bound + 10 mcaps_MI1PS_GAPFILLING_mcaps_c lower bound + 10 mcaps_MI1PS_GAPFILLING_mcaps_c upper bound + 10 mcaps_MI3PP_mcaps_c upper bound + 10 mcaps_MI4PP_mcaps_c upper bound + 10 mcaps_MICITDi_mcaps_c upper bound + 10 mcaps_MOAT_mcaps_c upper bound + 10 mcaps_MOAT2_mcaps_c upper bound + 10 mcaps_MOAT3C_GAPFILLING_mcaps_c upper bound + 10 mcaps_MOD_3mop_mcaps_c upper bound + 10 mcaps_MOHMT_mcaps_c upper bound + 10 mcaps_MTAN_mcaps_c upper bound + 10 mcaps_MTAP_mcaps_c upper bound + 10 mcaps_MTDBi_mcaps_c upper bound + 10 mcaps_MTHFD_GAPFILLING_mcaps_c lower bound + 10 mcaps_MTHFD_GAPFILLING_mcaps_c upper bound + 10 mcaps_MTHFR2_mcaps_c upper bound + 10 mcaps_MTHFR3_mcaps_c upper bound + 10 mcaps_MTRI_mcaps_c upper bound + 10 mcaps_NADK_mcaps_c upper bound + 10 mcaps_NADS2_mcaps_c upper bound + 10 mcaps_NADTRHD_mcaps_c upper bound + 10 mcaps_NAD_H2_mcaps_c lower bound + 10 mcaps_NAD_H2_mcaps_c upper bound + 10 mcaps_NDP6_mcaps_c lower bound + 10 mcaps_NDP6_mcaps_c upper bound + 10 mcaps_NDPK1_mcaps_c lower bound + 10 mcaps_NDPK1_mcaps_c upper bound + 10 mcaps_NDPK10_mcaps_c lower bound + 10 mcaps_NDPK10_mcaps_c upper bound + 10 mcaps_NDPK2_mcaps_c upper bound + 10 mcaps_NDPK3_mcaps_c upper bound + 10 mcaps_NDPK4_mcaps_c lower bound + 10 mcaps_NDPK4_mcaps_c upper bound + 10 mcaps_NDPK5_mcaps_c lower bound + 10 mcaps_NDPK5_mcaps_c upper bound + 10 mcaps_NDPK6_mcaps_c lower bound + 10 mcaps_NDPK6_mcaps_c upper bound + 10 mcaps_NDPK7_mcaps_c lower bound + 10 mcaps_NDPK7_mcaps_c upper bound + 10 mcaps_NDPK8_mcaps_c upper bound + 10 mcaps_NDPK9_mcaps_c lower bound + 10 mcaps_NDPK9_mcaps_c upper bound + 10 mcaps_NIT_mc upper bound + 10 mcaps_NMNAT_mcaps_c lower bound + 10 mcaps_NMNAT_mcaps_c upper bound + 10 mcaps_NMNHYD_mcaps_c upper bound + 10 mcaps_NNAM_mcaps_c upper bound + 10 mcaps_NNATi_mcaps_c upper bound + 10 mcaps_NNDMBRT_mcaps_c upper bound + 10 mcaps_NNDPR_mcaps_c lower bound + 10 mcaps_NNDPR_mcaps_c upper bound + 10 mcaps_NT5C_mcaps_c upper bound + 10 mcaps_NTD10_mcaps_c upper bound + 10 mcaps_NTD11_mcaps_c upper bound + 10 mcaps_NTD2_mcaps_c upper bound + 10 mcaps_NTD3_mcaps_c upper bound + 10 mcaps_NTD4_mcaps_c upper bound + 10 mcaps_NTD5_mcaps_c upper bound + 10 mcaps_NTD6_mcaps_c lower bound + 10 mcaps_NTD6_mcaps_c upper bound + 10 mcaps_NTD7_mcaps_c upper bound + 10 mcaps_NTD8_mcaps_c lower bound + 10 mcaps_NTD8_mcaps_c upper bound + 10 mcaps_NTD9_mcaps_c upper bound + 10 mcaps_NTPP10_mcaps_c upper bound + 10 mcaps_NTPP2_mcaps_c upper bound + 10 mcaps_NTPP6_mcaps_c upper bound + 10 mcaps_NTRIR2x_mcaps_c upper bound + 10 mcaps_NTRIR2y_mcaps_c upper bound + 10 mcaps_NTRLASE_mcaps_c upper bound + 10 mcaps_O16AT_GAPFILLING_mcaps_c upper bound + 10 mcaps_O16GALFT_GAPFILLING_mcaps_c upper bound + 10 mcaps_O16GLCT1_GAPFILLING_mcaps_c upper bound + 10 mcaps_O16GLCT2_GAPFILLING_mcaps_c upper bound + 10 mcaps_OAADC_mcaps_c upper bound + 10 mcaps_OBDHc upper bound + 10 mcaps_OCTDPS_mcaps_c upper bound + 10 mcaps_OCT_GAPFILLING_mcaps_c lower bound + 10 mcaps_OCT_GAPFILLING_mcaps_c upper bound + 10 mcaps_OGMEACPD_mcaps_c upper bound + 10 mcaps_OHPBAT_mcaps_c upper bound + 10 mcaps_OHPHM_mcaps_c upper bound + 10 mcaps_OMBZLM_mcaps_c upper bound + 10 mcaps_OMCDC_mcaps_c upper bound + 10 mcaps_OMMBLHX_mcaps_c upper bound + 10 mcaps_OMPDC_mcaps_c upper bound + 10 mcaps_OMPHHX_mcaps_c upper bound + 10 mcaps_OPHBDC_mcaps_c lower bound + 10 mcaps_OPHBDC_mcaps_c upper bound + 10 mcaps_OPHHX_mcaps_c upper bound + 10 mcaps_OPMEACPD_mcaps_c upper bound + 10 mcaps_ORNTA_mcaps_c upper bound + 10 mcaps_ORNTAC_mcaps_c upper bound + 10 mcaps_ORPT_mcaps_c upper bound + 10 mcaps_P5CR_mcaps_c upper bound + 10 mcaps_PACCOAL_mcaps_c upper bound + 10 mcaps_PANTS_mcaps_c upper bound + 10 mcaps_PAPPT3_mcaps_c upper bound + 10 mcaps_PAPSR_mcaps_c upper bound + 10 mcaps_PC_mcaps_c upper bound + 10 mcaps_PC11M_mcaps_c upper bound + 10 mcaps_PC17M_mcaps_c upper bound + 10 mcaps_PC20M_mcaps_c upper bound + 10 mcaps_PC6YM_mcaps_c upper bound + 10 mcaps_PC8XM_mcaps_c upper bound + 10 mcaps_PCOATAi_mcaps_c upper bound + 10 mcaps_PDH_mcaps_c upper bound + 10 mcaps_PETOHM_MCi_mcaps_c upper bound + 10 mcaps_PFK_3_ppi_mcaps_c lower bound + 10 mcaps_PFK_3_ppi_mcaps_c upper bound + 10 mcaps_PFK_ppi_mcaps_c upper bound + 10 mcaps_PFL_mcaps_c upper bound + 10 mcaps_PFOR_mcaps_c upper bound + 10 mcaps_PGAMT_mcaps_c lower bound + 10 mcaps_PGAMT_mcaps_c upper bound + 10 mcaps_PGCD_GAPFILLING_mcaps_c upper bound + 10 mcaps_PGCM_mcaps_c lower bound + 10 mcaps_PGCM_mcaps_c upper bound + 10 mcaps_PGI_mcaps_c lower bound + 10 mcaps_PGI_mcaps_c upper bound + 10 mcaps_PGIA_mcaps_c lower bound + 10 mcaps_PGIA_mcaps_c upper bound + 10 mcaps_PGK_mcaps_c lower bound + 10 mcaps_PGK_mcaps_c